645463.57 (emmamglass/PATHGENN): Phenylalanine, tyrosine and tryptophan biosynthesis
Organism: Clostridioides difficile R20291
20 reactions and 25 genes.
The model file names no subsystems; reactions are grouped by the subsystem or pathway that their identifiers have in BiGG, VMH, KEGG or MetaCyc, so a group may be only a fragment of its pathway.
The model names genes by KEGG entries, such as cdc:CD196_1757. These are probably homologs, not this organism's own genes.

- Shikimate + NADP ⇌ 3-Dehydroshikimate + NADPH + H+ in the cytosol. Shikimate 5-Dehydrogenase (EC 1.1.1.25, 1.1.1.282), encoded by cdc:CD196_1757 or fpla:A4U99_01790 or cdc:CD196_2549 or ptp:RCA23_c30470.
- NAD + Shikimate ⇌ NADH + H+ + 3-Dehydroshikimate in the cytosol. shikimate:NAD+ 3-oxidoreductase (EC 1.1.1.-, 1.1.1.282), encoded by cdc:CD196_2549.
- 5-Dehydroquinate ⇌ H2O + 3-Dehydroshikimate in the cytosol. 3-DEHYDROQUINATE-DEHYDRATASE-RXN (EC 4.2.1.10), encoded by cdc:CD196_2081.
- ATP + Shikimate ⇌ 3-phosphoshikimate + ADP + H+ in the cytosol. ATP:shikimate 3-phosphotransferase (EC 2.7.1.71), encoded by cdf:CD630_18380.
- Phosphoenolpyruvate + 3-phosphoshikimate → Phosphate + 5-O--1-Carboxyvinyl-3-phosphoshikimate in the cytosol. 3-Phosphoshikimate 1-Carboxyvinyltransferase (EC 2.5.1.19), encoded by cdc:CD196_1754.
- 5-O--1-Carboxyvinyl-3-phosphoshikimate → Phosphate + Chorismate in the cytosol. Chorismate Synthase (EC 4.2.3.5), encoded by cdc:CD196_1755.
- Chorismate → Prephenate in the cytosol. Chorismate Mutase (EC 5.4.99.5), encoded by jar:G7057_06415 or cdc:CD196_1756.
- Prephenate + NAD → p-hydroxyphenylpyruvate + NADH + CO2 in the cytosol. Prephenate Dehydrogenase (EC 1.3.1.12), encoded by cdf:CD630_18390.
- H+ + Prephenate → Phenylpyruvate + H2O + CO2 in the cytosol. Prephenate Dehydratase (EC 4.2.1.51, 4.2.1.91), encoded by cdc:CD196_1756 or fva:FV113G1_16900 or spt:SPA1000 or alq:C7Y71_000395 or dho:Dia5BBH33_14200 or lne:FZC33_18180.
- Oxaloacetate + Pretyrosine ⇌ L-Aspartate + Prephenate in the cytosol. L-arogenate:2-oxoglutarate aminotransferase (EC 2.6.1.57, 2.6.1.78), encoded by cdc:CD196_2223 or mdv:C5Q96_00430.
- L-Glutamine + Chorismate → Pyruvate + L-Glutamate + H+ + Anthranilate in the cytosol. ANS (EC 4.1.3.27), encoded by bba:Bd0234 or sen:SACE_5354.
- Anthranilate + PRPP → N-5-phosphoribosyl-anthranilate + PPi + H+ in the cytosol. ANPRT (EC 2.4.2.18), encoded by daa:AKL17_1428.
- NH3 + Chorismate → H2O + Pyruvate + H+ + Anthranilate in the cytosol. Chorismate Pyruvate-Lyase (Amino-Accepting; Anthranilate-Forming) (EC 4.1.3.27), encoded by bba:Bd0234 or sen:SACE_5354.
- Pretyrosine + H+ → L-Phenylalanine + H2O + CO2 in the cytosol. L-Arogenate hydro-lyase (decarboxylating) (EC 4.2.1.51, 4.2.1.91), encoded by cdc:CD196_1756 or fva:FV113G1_16900 or spt:SPA1000 or alq:C7Y71_000395 or dho:Dia5BBH33_14200 or lne:FZC33_18180.
- H2O + Phosphoenolpyruvate + D-Erythrose4-phosphate → Phosphate + DAHP in the cytosol. Dahpsyn-Rxn.N (EC 2.5.1.54, 4.1.2.15), encoded by cdc:CD196_1752 or cdc:CD196_1325.
- DAHP → 5-Dehydroquinate + Phosphate in the cytosol. 3-Dehydroquinate-Synthase-Rxn.D (EC 4.2.3.4), encoded by cdf:CD630_18330.
- Quinate + NADP ⇌ NADPH + H+ + 5-Dehydroquinate in the cytosol. L-quinate:NADP+ 3-oxidoreductase (EC 1.1.1.282), encoded by cdc:CD196_2549.
- Quinate + NAD ⇌ 5-Dehydroquinate + NADH + H+ in the cytosol. L-Quinate:Nad+ 3-Oxidoreductase (EC 1.1.1.24, 1.1.1.282), encoded by cdc:CD196_2549.
- Indoleglycerol phosphate ⇌ indol + Glyceraldehyde3-phosphate in the cytosol. (1S,2R)-1-C-(Indol-3-Yl)Glycerol 3-Phosphate D-Glyceraldehyde-3-Phosphate-Lyase (EC 4.1.2.8, 4.2.1.20), encoded by cst:CLOST_1979.
- L-Serine + indol → L-Tryptophan + H2O in the cytosol. L-Serine hydro-lyase (adding indoleglycerol-phosphate) (EC 4.2.1.122, 4.2.1.20), encoded by cst:CLOST_1979.